AGORA2 Bacteroides caccae ATCC 43185: Pentose phosphate pathway
Organism: Bacteroides caccae ATCC 43185
18 reactions and 18 genes.

1. Deoxyribokinase, EC 2.7.1.15
   ATP + 2-deoxy-D-ribose -> 2-deoxy-D-ribose 5-phosphate(2-) + ADP + H+  (cytosol)
   Genes: (411901.7.peg.3325 and 411901.7.peg.77 and 411901.7.peg.78) or (411901.7.peg.83 and 411901.7.peg.84)

2. 2-Deoxy-D-ribose-5-phosphate acetaldehyde-lyase, EC 4.1.2.4
   2-deoxy-D-ribose 5-phosphate(2-) <-> Acetaldehyde + Glyceraldehyde 3-phosphate  (cytosol)
   Genes: 411901.7.peg.1361

3. Transaldolase, EC 2.2.1.2
   Glyceraldehyde 3-phosphate + Sedoheptulose 7-phosphate <-> D-Erythrose 4-phosphate + D-Fructose 6-phosphate  (cytosol)
   Genes: 411901.7.2660_41.peg

4. Sedoheptulose 1,7-bisphosphate D-glyceraldehyde-3-phosphate-lyase, EC 4.1.2.13
   Sedoheptulose 1,7-bisphosphate <-> Dihydroxyacetone phosphate + D-Erythrose 4-phosphate  (cytosol)
   Genes: 411901.7.peg.2599 or 411901.7.peg.2659

5. Transketolase, EC 2.2.1.1
   D-Erythrose 4-phosphate + D-xylulose 5-phosphate(2-) <-> D-Fructose 6-phosphate + Glyceraldehyde 3-phosphate  (cytosol)
   Genes: 411901.7.2164_42.peg

6. Transketolase, EC 2.2.1.1
   alpha-D-Ribose 5-phosphate + D-xylulose 5-phosphate(2-) <-> Glyceraldehyde 3-phosphate + Sedoheptulose 7-phosphate  (cytosol)
   Genes: 411901.7.2164_42.peg

7. ATPSedoheptulose 7-phosphate 1-phosphotransferase, EC 2.7.1.11
   ATP + Sedoheptulose 7-phosphate -> ADP + H+ + Sedoheptulose 1,7-bisphosphate  (cytosol)
   Genes: 411901.7.peg.2970

8. 2-dehydro-3-deoxy-phosphogluconate aldolase, EC 4.1.2.14
   2-Dehydro-3-deoxy-D-gluconate 6-phosphate -> Glyceraldehyde 3-phosphate + Pyruvate  (cytosol)

9. glucose 6-phosphate dehydrogenase
   D-Glucose 6-phosphate + NADP+ -> 6-phospho-D-glucono-1,5-lactone + H+ + NADPH  (cytosol)
   Genes: 411901.7.peg.991

10. 6-Phosphogluconolactonase, EC 3.1.1.31
   6-phospho-D-glucono-1,5-lactone + H2O -> 6-Phospho-D-gluconate + H+  (cytosol)
   Genes: 411901.7.990_31.peg

11. Phosphogluconate Dehydrogenase, EC 1.1.1.351, 1.1.1.44
   6-Phospho-D-gluconate + NADP+ -> CO2 + NADPH + D-ribulose 5-phosphate(2-)  (cytosol)
   Genes: 411901.7.992_18.peg

12. Ribulose 5-Phosphate 3-Epimerase, EC 5.1.3.1
   D-ribulose 5-phosphate(2-) <-> D-xylulose 5-phosphate(2-)  (cytosol)
   Genes: 411901.7.peg.1519

13. Ribose-5-Phosphate Isomerase, EC 5.3.1.6
   alpha-D-Ribose 5-phosphate <-> D-ribulose 5-phosphate(2-)  (cytosol)

14. Ribokinase, EC 2.7.1.15
   ATP + D-ribose -> ADP + H+ + alpha-D-Ribose 5-phosphate  (cytosol)
   Genes: (411901.7.peg.3325 and 411901.7.peg.77 and 411901.7.peg.78) or (411901.7.peg.83 and 411901.7.peg.84)

15. Phosphoribosylpyrophosphate Synthetase, EC 2.7.6.1
   ATP + alpha-D-Ribose 5-phosphate <-> AMP + H+ + 5-Phospho-alpha-D-ribose 1-diphosphate  (cytosol)
   Genes: 411901.7.peg.639

16. D-Ribulokinase, EC 2.7.1.47
   ATP + D-ribulose -> ADP + H+ + D-ribulose 5-phosphate(2-)  (cytosol)
   Genes: 411901.7.peg.2165

17. L-ribulokinase (L-ribulose), EC 2.7.1.16
   ATP + L-Ribulose -> ADP + H+ + L-Ribulose 5-phosphate  (cytosol)
   Genes: 411901.7.peg.2165

18. Xylulokinase, EC 2.7.1.17
   ATP + D-xylulose -> ADP + H+ + D-xylulose 5-phosphate(2-)  (cytosol)
   Genes: 411901.7.peg.608

Genes: 411901.7.peg.3325, 411901.7.peg.77, 411901.7.peg.78, 411901.7.peg.83, 411901.7.peg.84, 411901.7.peg.1361, 411901.7.peg.2599, 411901.7.peg.2659, 411901.7.peg.991, 411901.7.992_18.peg, 411901.7.peg.2970, 411901.7.990_31.peg, 411901.7.peg.639, 411901.7.peg.2165, 411901.7.peg.1519, 411901.7.2660_41.peg, 411901.7.2164_42.peg, 411901.7.peg.608